Sulfur metabolism in an organism or community that the file does not name
Subsystem of Model Exported from COBRA Toolbox (emilpaulitz/PCM), a genome-scale metabolic model of an organism or community that the file does not name. It holds 7 reactions and 5 genes.

reaction | equation | compartment | EC | gene rule | PMID
O3-acetyl-L-serine:hydrogen-sulfide 2-amino-2-carboxyethyltransferase; | Hydrosulfide + O-Acetyl-L-serine → Acetate + Cysteine | chloroplast | 2.5.1.47 | ATShahdara_2G41760 | -
sulfite:oxygen oxidoreductase | H2O, water + O2, oxygen + Sulfite → Hydrogen peroxide + Sulfate | chloroplast | 1.8.3.1 | - | -
3'-phospho-5'-adenylyl sulfate 3'-phosphohydrolase | H2O, water + 3'-Phosphoadenylyl sulfate → Orthophosphate + 4 H+, proton + Adenosine 5-phosphosulfate | chloroplast | 3.1.3.7 | - | -
ATP:adenylylsulfate 3'-phosphotransferase | Adenosine 5-triphosphate + 3 H+, proton + Adenosine 5-phosphosulfate → Adenosine 5-diphosphate + 3'-Phosphoadenylyl sulfate | chloroplast | 2.7.1.25 | At2g14750 or At4g39940 or At5g67520 | -
O4-succinyl-L-homoserine:hydrogen sulfide S-(3-amino-3-carboxypropyl)transferase; | H+, proton + Hydrosulfide + O-Succinyl-L-homoserine → Homocysteine + Succinate | chloroplast | 2.5.1.48 | - | -
succinyl-CoA:L-homoserine O-succinyltransferase | H+, proton + Homoserine + Succinyl-CoA ⇌ CoA + O-Succinyl-L-homoserine | chloroplast | 2.3.1.46 | - | -
adenylylsulfate sulfohydrolase | H2O, water + Adenosine 5-phosphosulfate → Adenosine 5-monophosphate + Sulfate + 2 H+, proton | chloroplast | 3.6.2.1 | At3g56490 | -